One subsystem of sci_secondary_model (kaist-sbml/gem), a genome-scale metabolic model of Streptomyces coelicolor A3(2): 4 reactions and 4 genes.
The model file names no subsystems; reactions are grouped by the subsystem or pathway that their identifiers have in BiGG, VMH, KEGG or MetaCyc, so a group may be only a fragment of its pathway.

reaction | equation | compartment | EC | gene rule | PMID
allantoinase | Allantoin + H2O → Allantoate + H+ | cytoplasm | 3.5.2.5 | B446_RS29390 or B446_RS07595 | -
nitric oxide dioxygenase | NADH + 2 Nitric oxide + 2 O2 → H+ + NAD+ + 2 Nitrate | cytoplasm | 1.14.12.17 | (B446_RS11735 or B446_RS02865) or (B446_RS11735 or B446_RS02865) | -
nitric oxide dioxygenase | NADPH + 2 Nitric oxide + 2 O2 → H+ + NADP+ + 2 Nitrate | cytoplasm | 1.14.12.17 | (B446_RS11735 or B446_RS02865) or (B446_RS11735 or B446_RS02865) | -
Ureidoglycolate hydrolase | H2O + 2 H+ + (-)-Ureidoglycolate → CO2 + Glyoxylate + 2 Ammonium | cytoplasm | 3.5.1.116, 3.5.3.19 | - | -

Genes: B446_RS29390, B446_RS07595, B446_RS11735, B446_RS02865

Subsystem: Nitrogen metabolism